BiGGr 562_13554: Glycine and Serine Metabolism
Organism: Escherichia coli (genome 562.13554)
18 reactions and 20 genes.
The model file names no subsystems; reactions are grouped by the subsystem or pathway that their identifiers have in BiGG, VMH, KEGG or MetaCyc, so a group may be only a fragment of its pathway.

1. L-threonine dehydrogenase (THRD), EC 1.1.1.103
   NAD(1-) + L-threonine zwitterion => L-2-amino-3-oxobutanoic acid + hydron + NADH(2-)  (cytosol)
   Genes: POGFGMIM_04398 or POGFGMIM_04370

2. glycine C-acetyltransferase (GLYAT), EC 2.3.1.29, 2.3.1.37
   acetyl-CoA(4-) + glycine <=> L-2-amino-3-oxobutanoic acid + coenzyme A(4-)  (cytosol)
   Genes: POGFGMIM_04399

3. (S)-alpha-hydroxyglutarate dehydrogenase (AHGDx), EC 1.1.1.272, 1.1.1.399, 1.1.1.
   (S)-2-hydroxyglutarate(2-) + NAD(1-) <=> 2-oxoglutarate(2-) + hydron + NADH(2-)  (cytosol)
   Genes: POGFGMIM_03679

4. (R)-alpha-hydroxyglutarate dehydrogenase (ARHGDx)
   NAD(1-) + (R)-2-hydroxyglutarate(2-) <=> 2-oxoglutarate(2-) + hydron + NADH(2-)  (cytosol)
   Genes: POGFGMIM_03679

5. L-serine dehydrogenase (LSERDHr), EC 1.1.1.276
   NADP(3-) + L-serine <=> L-3-oxoalanine zwitterion + hydron + NADPH(4-)  (cytosol)
   Genes: POGFGMIM_01707

6. D-serine dehydrogenase (DSERDHr)
   NADP(3-) + D-serine <=> L-3-oxoalanine zwitterion + hydron + NADPH(4-)  (cytosol)
   Genes: POGFGMIM_01707

7. glycerate kinase (GLYCK2), EC 2.7.1.165, 2.7.1.31
   ATP(4-) + D-glycerate => 2-phosphonato-D-glycerate(3-) + ADP(3-) + hydron  (cytosol)
   Genes: POGFGMIM_03882

8. phospho-L-serine phosphatase (periplasmic) (PSP_Lpp), EC 3.1.3.3
   H2O + O-phosphonato-L-serine(2-) => phosphate + L-serine  (periplasm)
   Genes: POGFGMIM_04930 or POGFGMIM_00418

9. sarcosine oxidase (SARCOX), EC 1.5.3.1
   H2O + dioxygen + sarcosine => formaldehyde + glycine + hydrogen peroxide  (cytosol)
   Genes: POGFGMIM_01328

10. glycine hydroxymethyltransferase, reversible (GHMT2r), EC 2.1.2.1
   L-serine + (6S)-5,6,7,8-tetrahydrofolate(2-) <=> glycine + H2O + (6R)-5,10-methylenetetrahydrofolate(2-)  (cytosol)
   Genes: POGFGMIM_03291

11. 4-hydroxy-L-threonine aldolase (4HTHRA)
   4-hydroxy-L-threonine <=> (Z)-1,2-ethenediol + glycine  (cytosol)
   Genes: POGFGMIM_00955

12. N-methyltryptophan oxidase (MTRPOX), EC 1.5.3.2
   3-(1H-indol-3-yl)-2-(methylamino)propanoic acid + H2O + dioxygen => formaldehyde + hydrogen peroxide + L-tryptophan zwitterion  (cytosol)
   Genes: POGFGMIM_01328

13. phosphoglycerate dehydrogenase (PGCD), EC 1.1.1.95
   3-phosphonato-D-glycerate(3-) + NAD(1-) => 3-phosphonatooxypyruvate(3-) + hydron + NADH(2-)  (cytosol)
   Genes: POGFGMIM_03679

14. phosphoserine transaminase (PSERT), EC 2.6.1.52
   3-phosphonatooxypyruvate(3-) + L-glutamate(1-) => 2-oxoglutarate(2-) + O-phosphonato-L-serine(2-)  (cytosol)
   Genes: POGFGMIM_01033

15. phosphoserine phosphatase (L-serine) (PSP_L), EC 3.1.3.3
   H2O + O-phosphonato-L-serine(2-) => phosphate + L-serine  (cytosol)
   Genes: POGFGMIM_05249

16. L-serine deaminase (SERD_L), EC 4.3.1.15, 4.3.1.17, 4.3.1.19
   L-serine => ammonium + pyruvate  (cytosol)
   Genes: POGFGMIM_03872 or POGFGMIM_02277 or POGFGMIM_03543 or POGFGMIM_04542 or POGFGMIM_03877

17. D-serine deaminase (SERD_D), EC 4.3.1.18
   D-serine => ammonium + pyruvate  (cytosol)
   Genes: POGFGMIM_03111

18. S-2-hydroxyglutarate oxidase (SHGO)
   (S)-2-hydroxyglutarate(2-) + dioxygen => 2-oxoglutarate(2-) + hydrogen peroxide  (cytosol)
   Genes: POGFGMIM_03399